Path2Models BMID000000141202: Terpenoid backbone biosynthesis
Organism: Treponema pallidum subsp. pallidum DAL-1
12 reactions and 8 genes.
The model assigns no subsystems; reactions are grouped by the KEGG pathway of their KEGG reaction, so a group may be only a fragment of its pathway. Arrows are two-way because the pipeline did not curate directions.

1. 1-Deoxy-D-xylulose-5-phosphate pyruvate-lyase (carboxylating), EC 2.2.1.7
   H(+) + pyruvate + D-glyceraldehyde 3-phosphate <=> CO(2) + 1-deoxy-D-xylulose 5-phosphate(2-)  (intracellular)
   Genes: TPADAL_0824

2. 1-Deoxy-D-xylulose-5-phosphate isomeroreductase, EC 1.1.1.267
   H(+) + NADPH + 1-deoxy-D-xylulose 5-phosphate(2-) <=> 2-C-methyl-D-erythritol 4-phosphate(2-) + NADP(+)  (intracellular)
   Genes: TPADAL_0601

3. CTP: 2-C-Methyl-D-erythritol 4-phosphate cytidylyltransferase, EC 2.7.7.60
   H(+) + diphosphate(3-) + 4-CDP-2-C-methyl-D-erythritol(2-) <=> H(+) + 2-C-methyl-D-erythritol 4-phosphate(2-) + CTP(3-)  (intracellular)
   Genes: TPADAL_0512

4. dimethyallyl diphosphate:NADP+ oxidoreductase, EC 1.17.1.2
   Dimethylallyl diphosphate + H2O + NADP(+) <=> H(+) + NADPH + 1-hydroxy-2-methyl-2-(E)-butenyl 4-diphosphate  (intracellular)
   Genes: TPADAL_0547

5. (E)-4-hydroxy-3-methylbut-2-en-1-yl-diphosphate:oxidized ferredoxin oxidoreductase (hydrating), EC 1.17.7.1
   H(+) + 2-C-methyl-D-erythritol 2,4-cyclic diphosphate(2-) + 2 reduced ferredoxin <=> 2 oxidized ferredoxin + H2O + 1-hydroxy-2-methyl-2-(E)-butenyl 4-diphosphate  (intracellular)
   Genes: TPADAL_0446

6. R08210, EC 1.17.1.2
   Dimethylallyl diphosphate + H2O + NAD(+) <=> H(+) + NADH(2-) + 1-hydroxy-2-methyl-2-(E)-butenyl 4-diphosphate  (intracellular)
   Genes: TPADAL_0547

7. isopentenyl-diphosphate:NAD(P)+ oxidoreductase, EC 1.17.1.2
   H2O + NADP(+) + Isopentenyl diphosphate <=> H(+) + NADPH + 1-hydroxy-2-methyl-2-(E)-butenyl 4-diphosphate  (intracellular)
   Genes: TPADAL_0547

8. isopentenyl-diphosphate:NAD+ oxidoreductase, EC 1.17.1.2
   H2O + NAD(+) + Isopentenyl diphosphate <=> H(+) + NADH(2-) + 1-hydroxy-2-methyl-2-(E)-butenyl 4-diphosphate  (intracellular)
   Genes: TPADAL_0547

9. ATP:4-(Cytidine 5'-diphospho)-2-C-methyl-D-erythritol 2-phosphotransferase, EC 2.7.1.148
   H(+) + 4-CDP-2-C-methyl-D-erythritol 2-phosphate + ADP <=> 4-CDP-2-C-methyl-D-erythritol(2-) + ATP  (intracellular)
   Genes: TPADAL_0371

10. 2-Phospho-4-(cytidine 5'-diphospho)-2-C-methyl-D-erythritol CMP-lyase (cyclizing), EC 4.6.1.12
   4-CDP-2-C-methyl-D-erythritol 2-phosphate <=> 2-C-methyl-D-erythritol 2,4-cyclic diphosphate(2-) + CMP  (intracellular)
   Genes: TPADAL_0512

11. (2E,6E)-farnesyl-diphosphate:isopentenyl-diphosphate cistransferase (adding 8 isopentenyl units), EC 2.5.1.31
   Farnesyl diphosphate + 8 Isopentenyl diphosphate <=> 8 diphosphate(3-) + Undecaprenyl diphosphate  (intracellular)
   Genes: TPADAL_0603

12. (2E,6E)-farnesyl-diphosphate:isopentenyl-diphosphate farnesyltranstransferase (adding 5 isopentenyl units), EC 2.5.1.90
   Farnesyl diphosphate + 5 Isopentenyl diphosphate <=> 5 diphosphate(3-) + all-trans-Octaprenyl diphosphate  (intracellular)
   Genes: TPADAL_0683